Malus_domestica_SEED_model (dengxiao01/model_contorl): Histidine metabolism
Organism: Malus domestica
10 reactions and 13 genes.
The model file names no subsystems; reactions are grouped by the subsystem or pathway that their identifiers have in BiGG, VMH, KEGG or MetaCyc, so a group may be only a fragment of its pathway.

1. 1 5 phospho D ribosyl ATP diphosphate phospho alpha D ribosyl transferase d0 (rxn00789_d0), EC 2.4.2.17
   ATP + PRPP → PPi + H+ + Phosphoribosyl-ATP  (stroma_0)
   Genes: MDP0000230269 or MDP0000207564

2. Phosphoribosyl-ATP pyrophosphohydrolase (rxn02834_d0), EC 3.6.1.31
   H2O + Phosphoribosyl-ATP → PPi + 2 H+ + Phosphoribosyl-AMP  (stroma_0)
   Genes: MDP0000701336

3. 1-(5-phospho-D-ribosyl)-AMP 1,6-hydrolase (rxn02835_d0), EC 3.5.4.19
   H2O + Phosphoribosyl-AMP ⇌ phosphoribosylformiminoaicar-phosphate  (stroma_0)
   Genes: MDP0000701336

4. N 5 Phospho D ribosylformimino 5 amino 1 5 phospho D ribosyl 4 imidazolecarboxamide ketol isomerase d0 (rxn03175_d0), EC 5.3.1.16
   H+ + phosphoribosylformiminoaicar-phosphate ⇌ phosphoribulosylformimino-AICAR-phosphate  (stroma_0)
   Genes: MDP0000320161 or MDP0000158908

5. Imidazole-glycerol-3-phosphate synthase (rxn03135_d0), EC 2.4.2.-, 4.1.3.-, 4.3.2.10
   L-Glutamine + phosphoribulosylformimino-AICAR-phosphate → L-Glutamate + 2 H+ + D-erythro-imidazol-glycerol-phosphate + AICAR  (stroma_0)
   Genes: (MDP0000222039 or MDP0000879487 or MDP0000798184) or (MDP0000222039 or MDP0000879487 or MDP0000798184)

6. 5-Amino-2-oxopentanoate:2-oxoglutarate aminotransferase (rxn02320_d0), EC 2.6.1.9
   2-Oxoglutarate + L-histidinol-phosphate ⇌ L-Glutamate + imidazole acetol-phosphate  (stroma_0)
   Genes: MDP0000161397 or MDP0000178586 or MDP0000147294

7. D-erythro-1-(Imidazol-4-yl)glycerol 3-phosphate hydro-lyase (rxn02473_d0), EC 4.2.1.19
   D-erythro-imidazol-glycerol-phosphate → H2O + imidazole acetol-phosphate  (stroma_0)
   Genes: MDP0000137420

8. L histidinol phosphate phosphatase d0 (rxn27927_d0), EC 3.1.3.15
   H2O + L-histidinol-phosphate ⇌ Phosphate + L-Histidinol  (stroma_0)
   Genes: unknown gene

9. L-Histidinol:NAD+ oxidoreductase (rxn02159_d0), EC 1.1.1.23
   NAD + L-Histidinol ⇌ NADH + H+ + L-Histidinal  (stroma_0)
   Genes: MDP0000820494

10. L-Histidinal:NAD+ oxidoreductase (rxn00863_d0), EC 1.1.1.23
   H2O + NAD + L-Histidinal ⇌ NADH + 2 H+ + L-Histidine  (stroma_0)
   Genes: MDP0000820494

Genes: MDP0000230269, MDP0000207564, MDP0000820494, MDP0000161397, MDP0000178586, MDP0000147294, MDP0000137420, MDP0000701336, MDP0000222039, MDP0000879487, MDP0000798184, MDP0000320161, MDP0000158908